KBase model GCF_000020025.1: Streptomycin biosynthesis
Organism: Nostoc punctiforme PCC 73102
6 reactions and 10 genes.
The model file names no subsystems; reactions are grouped by the subsystem or pathway that their identifiers have in BiGG, VMH, KEGG or MetaCyc, so a group may be only a fragment of its pathway.

- Glucose-1-phosphate + TTP <=> PPi + dTDPglucose in the cytosol. dTTP:alpha-D-glucose-1-phosphate thymidylyltransferase (EC 2.7.7.24), encoded by NPUN_RS22910.
- dTDPglucose => H2O + dTDP-4-oxo-6-deoxy-D-glucose in the cytosol. dTDPglucose 4,6-hydro-lyase (EC 4.2.1.46), encoded by NPUN_RS33370 and NPUN_RS21430.
- dTDP-4-oxo-6-deoxy-D-glucose <=> dTDP-4-oxo-L-rhamnose in the cytosol. dTDP-4-dehydro-6-deoxy-D-glucose 3,5-epimerase (EC 5.1.3.13), encoded by NPUN_RS05465 and NPUN_RS22915.
- NADP + dTDP-rhamnose <=> NADPH + H+ + dTDP-4-oxo-L-rhamnose in the cytosol. dTDP-6-deoxy-L-mannose:NADP+ 4-oxidoreductase (EC 1.1.1.133), encoded by NPUN_RS22920 and NPUN_RS18930 and NPUN_RS01145.
- H2O + Inositol 3-phosphate => Phosphate + L-Inositol in the cytosol. 1D-myo-Inositol 3-phosphate phosphohydrolase (EC 3.1.3.25), encoded by NPUN_RS05900.
- ATP + D-Glucose <=> ADP + H+ + D-glucose-6-phosphate in the cytosol. ATP:D-glucose 6-phosphotransferase (EC 2.7.1.1, 2.7.1.2), encoded by NPUN_RS25650.